One subsystem of 1262696.0 (lanl/friendlyNets), a genome-scale metabolic model of Alistipes sp. CAG:514: 4 reactions and 1 gene.
The model file names no subsystems; reactions are grouped by the subsystem or pathway that their identifiers have in BiGG, VMH, KEGG or MetaCyc, so a group may be only a fragment of its pathway.

- BIOT + ATP → PPi + Biotinyl-5-AMP in the cytosol. Biotin:CoA ligase (AMP-forming) (EC 6.2.1.11, 6.3.4.10, 6.3.4.11), encoded by CCX51901.1.
- Biotinyl-5-AMP + Apo-[carboxylase] ⇌ Holo-[carboxylase] + AMP + H+ in the cytosol. Biotinyl-5'-AMP:apo-[carboxylase] ligase (AMP-forming) (EC 6.3.4.10, 6.3.4.11, 6.3.4.15), encoded by CCX51901.1.
- 8-Amino-7-oxononanoate + S-Adenosyl-L-methionine → 7-8-Diaminononanoate + S-Adenosyl-4-methylthio-2-oxobutanoate in the cytosol. S-Adenosyl-L-methionine:8-amino-7-oxononanoate aminotransferase (EC 2.6.1.62), no gene assigned.
- ATP + CO2 + 7-8-Diaminononanoate → ADP + Phosphate + 3 H+ + Dethiobiotin in the cytosol. 7,8-Diaminononanoate:carbon-dioxide cyclo-ligase (EC 6.3.3.3), no gene assigned.

Subsystem: Biotin metabolism